Propanoate metabolism in Thermus oshimai JL-2
Subsystem of KBase model GCF_000309885.1, a genome-scale metabolic model of Thermus oshimai JL-2. It holds 5 reactions and 5 genes.
The model file names no subsystems; reactions are grouped by the subsystem or pathway that their identifiers have in BiGG, VMH, KEGG or MetaCyc, so a group may be only a fragment of its pathway.

1. 2-Methyl-3-oxopropanoate:NAD+ oxidoreductase (CoA-propanoylating), EC 1.2.1.27
   NAD + CoA + 3-Oxo-2-methylpropanoate <=> NADH + CO2 + Propionyl-CoA  (cytosol)
   Genes: THEOS_RS12145
   KEGG R00922

2. Propanoate:CoA ligase (ADP-forming), EC 6.2.1.13
   ATP + CoA + Propionate <=> ADP + Phosphate + Propionyl-CoA  (cytosol)
   Genes: acs [THEOS_RS06330] and THEOS_RS06335 and THEOS_RS06340
   KEGG R00920

3. glycerone-phosphate phosphate-lyase (methylglyoxal-forming), EC 4.2.3.3
   Glycerone-phosphate => Phosphate + 2-Oxopropanal  (cytosol)
   Genes: THEOS_RS09240
   KEGG R01016

4. ATP:propanoate adenylyltransferase, EC 6.2.1.1, 6.2.1.17
   PPi + Propionyladenylate => ATP + Propionate  (cytosol)
   Genes: acs [THEOS_RS06330] and THEOS_RS06335 and THEOS_RS06340
   KEGG R01354

5. Propionyladenylate:CoA propionyltransferase, EC 6.2.1.1, 6.2.1.17
   CoA + Propionyladenylate => AMP + H+ + Propionyl-CoA  (cytosol)
   Genes: acs [THEOS_RS06330] and THEOS_RS06335 and THEOS_RS06340
   KEGG R00926

Genes: THEOS_RS12145, THEOS_RS09240, acs, THEOS_RS06335, THEOS_RS06340